Pyruvate metabolism in Bilophila wadsworthia 3_1_6
Subsystem of AGORA 1.03 Bilophila wadsworthia 3_1_6, a genome-scale metabolic model of Bilophila wadsworthia 3_1_6. It holds 11 reactions and 32 genes.

1. aldehyde dehydrogenase (aminoacetaldehyde, nad[c])
   Aminoacetaldehyde + H2O + NAD+ ⇌ Glycine + 2 H+ + NADH  (cytosol)
   Genes: 563192.3.peg.2002

2. alcohol dehydrogenase (glycerol), EC 1.1.1.21, 1.1.1.72
   D-Glyceraldehyde + H+ + NADH ⇌ Glycerol + NAD+  (cytosol)
   Genes: 563192.3.peg.1354 or 563192.3.peg.1947 or 563192.3.peg.1988 or 563192.3.peg.2800 or 563192.3.peg.3200 or 563192.3.peg.3302 or 563192.3.peg.3890 or 563192.3.peg.947

3. Hydroxyacylglutathione Hydrolase, EC 3.1.2.6
   H2O + (R)-S-lactoylglutathionate(1-) → Reduced glutathione + H+ + (R)-lactate  (cytosol)
   Genes: 563192.3.peg.3100

4. Malic Enzyme (NADP), EC 1.1.1.40
   (S)-malate(2-) + NADP+ → CO2 + NADPH + pyruvate  (cytosol)
   Genes: 563192.3.peg.1345 or 563192.3.peg.2327 or 563192.3.peg.2416

5. pyruvate formate lyase, EC 2.3.1.54
   CoA + pyruvate → Acetyl-CoA + Formate  (cytosol)
   Genes: (563192.3.peg.1197 and 563192.3.peg.1198) or (563192.3.peg.2951 and 563192.3.peg.2952) or (563192.3.peg.3476 and 563192.3.peg.3477) or (563192.3.peg.454 and 563192.3.peg.455 and 563192.3.peg.456) or (563192.3.peg.650 and 563192.3.peg.651)

6. Acetyl-CoA:carbon-dioxide ligase (ADP-forming)
   Acetyl-CoA + Carboxybiotin-carboxyl-carrier protein → Holocarboxylase (biotin covalent bound to Lys residue of apoC) + Malonyl-CoA  (cytosol)
   Genes: 563192.3.peg.1916

7. Pyruvate-flavodoxin oxidoreductase (EC 1.2.7.-)
   Acetyl-CoA + CO2 + Reduced ferredoxin ⇌ CoA + Oxidized ferredoxin + H+ + pyruvate  (cytosol)
   Genes: 563192.3.peg.1723 or 563192.3.peg.25

8. pyruvate oxidase
   H2O + pyruvate + Ubiquinone-8 → acetate + CO2 + Ubiquinol-8  (cytosol)
   Genes: 563192.3.peg.560

9. acetate kinase, EC 2.7.2.1, 2.7.2.15
   acetate + ATP ⇌ Acetyl phosphate + ADP  (cytosol)
   Genes: 563192.3.peg.1720

10. phosphotransacetylase, EC 2.3.1.8
   Acetyl-CoA + phosphate ⇌ Acetyl phosphate + CoA  (cytosol)
   Genes: 563192.3.peg.1721 or 563192.3.peg.657

11. Methylglyoxal Synthase, EC 4.2.3.3
   Dihydroxyacetone phosphate → methylglyoxal + phosphate  (cytosol)
   Genes: 563192.3.peg.396